One subsystem of Path2Models BMID000000142013, a genome-scale metabolic model of Campylobacter jejuni subsp. jejuni serotype O:23/36 (strain 81-176): 14 reactions and 9 genes.
The model assigns no subsystems; reactions are grouped by the KEGG pathway of their KEGG reaction, so a group may be only a fragment of its pathway. Arrows are two-way because the pipeline did not curate directions.

reaction | equation | compartment | EC | gene rule | PMID
1-Deoxy-D-xylulose-5-phosphate pyruvate-lyase (carboxylating) | H(+) + pyruvate + D-glyceraldehyde 3-phosphate ⇌ CO(2) + 1-deoxy-D-xylulose 5-phosphate(2-) | intracellular | 2.2.1.7 | CJJ81176_0343 | -
1-Deoxy-D-xylulose-5-phosphate isomeroreductase | H(+) + NADPH + 1-deoxy-D-xylulose 5-phosphate(2-) ⇌ 2-C-methyl-D-erythritol 4-phosphate(2-) + NADP(+) | intracellular | 1.1.1.267 | CJJ81176_1345 | -
CTP: 2-C-Methyl-D-erythritol 4-phosphate cytidylyltransferase | H(+) + diphosphate(3-) + 4-CDP-2-C-methyl-D-erythritol(2-) ⇌ H(+) + 2-C-methyl-D-erythritol 4-phosphate(2-) + CTP(3-) | intracellular | 2.7.7.60 | CJJ81176_1594 | -
dimethyallyl diphosphate:NADP+ oxidoreductase | Dimethylallyl diphosphate + H2O + NADP(+) ⇌ H(+) + NADPH + 1-hydroxy-2-methyl-2-(E)-butenyl 4-diphosphate | intracellular | 1.17.1.2 | CJJ81176_0903 | -
(E)-4-hydroxy-3-methylbut-2-en-1-yl-diphosphate:oxidized ferredoxin oxidoreductase (hydrating) | H(+) + 2-C-methyl-D-erythritol 2,4-cyclic diphosphate(2-) + 2 reduced ferredoxin ⇌ 2 oxidized ferredoxin + H2O + 1-hydroxy-2-methyl-2-(E)-butenyl 4-diphosphate | intracellular | 1.17.7.1 | CJJ81176_0709 | -
R08210 | Dimethylallyl diphosphate + H2O + NAD(+) ⇌ H(+) + NADH(2-) + 1-hydroxy-2-methyl-2-(E)-butenyl 4-diphosphate | intracellular | 1.17.1.2 | CJJ81176_0903 | -
isopentenyl-diphosphate:NAD(P)+ oxidoreductase | H2O + NADP(+) + Isopentenyl diphosphate ⇌ H(+) + NADPH + 1-hydroxy-2-methyl-2-(E)-butenyl 4-diphosphate | intracellular | 1.17.1.2 | CJJ81176_0903 | -
isopentenyl-diphosphate:NAD+ oxidoreductase | H2O + NAD(+) + Isopentenyl diphosphate ⇌ H(+) + NADH(2-) + 1-hydroxy-2-methyl-2-(E)-butenyl 4-diphosphate | intracellular | 1.17.1.2 | CJJ81176_0903 | -
ATP:4-(Cytidine 5'-diphospho)-2-C-methyl-D-erythritol 2-phosphotransferase | H(+) + 4-CDP-2-C-methyl-D-erythritol 2-phosphate + ADP ⇌ 4-CDP-2-C-methyl-D-erythritol(2-) + ATP | intracellular | 2.7.1.148 | CJJ81176_1122 | -
2-Phospho-4-(cytidine 5'-diphospho)-2-C-methyl-D-erythritol CMP-lyase (cyclizing) | 4-CDP-2-C-methyl-D-erythritol 2-phosphate ⇌ 2-C-methyl-D-erythritol 2,4-cyclic diphosphate(2-) + CMP | intracellular | 4.6.1.12 | CJJ81176_1594 | -
GPPSYN-RXN | Dimethylallyl diphosphate + Isopentenyl diphosphate ⇌ Geranyl diphosphate + diphosphate(3-) | intracellular | 2.5.1.1, 2.5.1.10, 2.5.1.29 | CJJ81176_1635 | -
Geranyl-diphosphate:isopentenyl-diphosphate geranyltrans-transferase | Geranyl diphosphate + Isopentenyl diphosphate ⇌ diphosphate(3-) + Farnesyl diphosphate | intracellular | 2.5.1.1, 2.5.1.10, 2.5.1.29 | CJJ81176_1635 | -
(2E,6E)-farnesyl-diphosphate:isopentenyl-diphosphate cistransferase (adding 8 isopentenyl units) | Farnesyl diphosphate + 8 Isopentenyl diphosphate ⇌ 8 diphosphate(3-) + Undecaprenyl diphosphate | intracellular | 2.5.1.31 | CJJ81176_0841 | -
(2E,6E)-farnesyl-diphosphate:isopentenyl-diphosphate farnesyltranstransferase (adding 5 isopentenyl units) | Farnesyl diphosphate + 5 Isopentenyl diphosphate ⇌ 5 diphosphate(3-) + all-trans-Octaprenyl diphosphate | intracellular | 2.5.1.90 | CJJ81176_0566 | -

Subsystem: Terpenoid backbone biosynthesis